Valine, leucine and isoleucine biosynthesis - Gordonia sp. JH63
KEGG pathway goj00290
Organism: Gordonia sp. JH63 (Prokaryotes > Bacteria > Actinomycetota > Gordonia)
The steps and any description are KEGG's general ones. This genome's genes are matched to them by orthology.
Class: Metabolism > Amino acid metabolism

[Valine/isoleucine biosynthesis, pyruvate => valine / 2-oxobutanoate => isoleucine (module M00019, complete in this genome)]
1. Pyruvate => (S)-2-Acetolactate. (S)-2-Acetolactate + CO2 <=> 2 Pyruvate (R00226, EC 2.2.1.6). Catalysed by acetolactate synthase I/II/III large subunit: GR168_15600; acetolactate synthase I/III small subunit: ilvN (GR168_15595).
2. (S)-2-Acetolactate <=> 3-Hydroxy-3-methyl-2-oxobutanoic acid (R05071, EC 1.1.1.86). Catalysed by ketol-acid reductoisomerase: ilvC (GR168_15590).
3. 3-Hydroxy-3-methyl-2-oxobutanoic acid <=> (R)-2,3-Dihydroxy-3-methylbutanoate. (R)-2,3-Dihydroxy-3-methylbutanoate + NADP+ <=> 3-Hydroxy-3-methyl-2-oxobutanoic acid + NADPH + H+ (R04440, EC 1.1.1.86). Catalysed by ketol-acid reductoisomerase: ilvC.
- Alternative to steps 2-3: (S)-2-Acetolactate => (R)-2,3-Dihydroxy-3-methylbutanoate. (R)-2,3-Dihydroxy-3-methylbutanoate + NADP+ <=> (S)-2-Acetolactate + NADPH + H+ (R04439, EC 1.1.1.86). Catalysed by ketol-acid reductoisomerase: ilvC.
4. (R)-2,3-Dihydroxy-3-methylbutanoate => 3-Methyl-2-oxobutanoic acid. (R)-2,3-Dihydroxy-3-methylbutanoate <=> 3-Methyl-2-oxobutanoic acid + H2O (R04441, EC 4.2.1.9). Catalysed by dihydroxy-acid dehydratase: ilvD (GR168_15615), ilvD (GR168_22425).
5. 3-Methyl-2-oxobutanoic acid => L-Valine. L-Valine + 2-Oxoglutarate <=> 3-Methyl-2-oxobutanoic acid + L-Glutamate (R01214, EC 2.6.1.42). Catalysed by branched-chain amino acid aminotransferase: GR168_14755.
6. New starting compound: 2-Oxobutanoate => (S)-2-Aceto-2-hydroxybutanoate. Pyruvate + 2-Oxobutanoate <=> (S)-2-Aceto-2-hydroxybutanoate + CO2 (R08648, EC 2.2.1.6). Catalysed by acetolactate synthase I/II/III large subunit: GR168_15600; acetolactate synthase I/III small subunit: ilvN.
7. (S)-2-Aceto-2-hydroxybutanoate <=> (R)-3-Hydroxy-3-methyl-2-oxopentanoate (R05069, EC 1.1.1.86). Catalysed by ketol-acid reductoisomerase: ilvC.
8. (R)-3-Hydroxy-3-methyl-2-oxopentanoate <=> (R)-2,3-Dihydroxy-3-methylpentanoate. (R)-2,3-Dihydroxy-3-methylpentanoate + NADP+ <=> (R)-3-Hydroxy-3-methyl-2-oxopentanoate + NADPH + H+ (R05068, EC 1.1.1.86). Catalysed by ketol-acid reductoisomerase: ilvC.
9. (R)-2,3-Dihydroxy-3-methylpentanoate => (S)-3-Methyl-2-oxopentanoic acid. (R)-2,3-Dihydroxy-3-methylpentanoate <=> (S)-3-Methyl-2-oxopentanoic acid + H2O (R05070, EC 4.2.1.9). Catalysed by dihydroxy-acid dehydratase: ilvD.
10. (S)-3-Methyl-2-oxopentanoic acid => L-Isoleucine. L-Isoleucine + 2-Oxoglutarate <=> (S)-3-Methyl-2-oxopentanoic acid + L-Glutamate (R02199, EC 2.6.1.42). Catalysed by branched-chain amino acid aminotransferase: GR168_14755.

[Leucine biosynthesis, 2-oxoisovalerate => 2-oxoisocaproate (module M00432, complete in this genome)]
1. 3-Methyl-2-oxobutanoic acid + Acetyl-CoA => alpha-Isopropylmalate. alpha-Isopropylmalate + CoA <=> Acetyl-CoA + 3-Methyl-2-oxobutanoic acid + H2O (R01213, EC 2.3.3.13). Catalysed by 2-isopropylmalate synthase: leuA (GR168_02360).
2. alpha-Isopropylmalate <=> (2R,3S)-3-Isopropylmalate. alpha-Isopropylmalate <=> 2-Isopropylmaleate + H2O (R03968, EC 4.2.1.33). Catalysed by 3-isopropylmalate/(R)-2-methylmalate dehydratase large subunit: leuC (GR168_15525); 3-isopropylmalate/(R)-2-methylmalate dehydratase small subunit: leuD (GR168_15520). Then: (2R,3S)-3-Isopropylmalate <=> 2-Isopropylmaleate + H2O (R04001, EC 4.2.1.33). Catalysed by 3-isopropylmalate/(R)-2-methylmalate dehydratase large subunit: leuC; 3-isopropylmalate/(R)-2-methylmalate dehydratase small subunit: leuD.
3. (2R,3S)-3-Isopropylmalate => 4-Methyl-2-oxopentanoate. (2R,3S)-3-Isopropylmalate + NAD+ <=> (2S)-2-Isopropyl-3-oxosuccinate + NADH + H+ (R04426, EC 1.1.1.85). Catalysed by 3-isopropylmalate dehydrogenase: GR168_13835, GR168_15570. Then: 4-Methyl-2-oxopentanoate + CO2 <=> (2S)-2-Isopropyl-3-oxosuccinate (R01652). Non-enzymatic.

[Isoleucine biosynthesis, pyruvate => 2-oxobutanoate (module M00535, partly present)]
1. Pyruvate => (R)-2-Methylmalate. Reaction R07399. No gene is listed for this step.
2. (R)-2-Methylmalate => 2-Methylmaleate. (R)-2-Methylmalate <=> 2-Methylmaleate + H2O (R03896, EC 4.2.1.35). Catalysed by 3-isopropylmalate/(R)-2-methylmalate dehydratase large subunit: leuC; 3-isopropylmalate/(R)-2-methylmalate dehydratase small subunit: leuD.
3. 2-Methylmaleate => D-erythro-3-Methylmalate. 2-Methylmaleate + H2O <=> D-erythro-3-Methylmalate (R03898, EC 4.2.1.35). Catalysed by 3-isopropylmalate/(R)-2-methylmalate dehydratase large subunit: leuC; 3-isopropylmalate/(R)-2-methylmalate dehydratase small subunit: leuD.
4. D-erythro-3-Methylmalate => 2-Oxobutanoate. 2-Oxobutanoate + CO2 + NADH + H+ <=> D-erythro-3-Methylmalate + NAD+ (R00994, EC 1.1.1.85). Catalysed by 3-isopropylmalate dehydrogenase: GR168_13835, GR168_15570.

[Further reactions]
- L-Threonine => 2-Oxobutanoate. L-Threonine <=> 2-Oxobutanoate + Ammonia (R00996, EC 4.3.1.19). Catalysed by threonine dehydratase: GR168_07595, GR168_08115, ilvA (GR168_14365).
- 3-Methyl-2-oxobutanoic acid <=> L-Valine. L-Valine + Pyruvate <=> 3-Methyl-2-oxobutanoic acid + L-Alanine (R01215, EC 2.6.1.66). Catalysed by alanine-synthesizing transaminase: GR168_20425.
- L-Leucine <=> 4-Methyl-2-oxopentanoate. L-Leucine + 2-Oxoglutarate <=> 4-Methyl-2-oxopentanoate + L-Glutamate (R01090, EC 2.6.1.42). Catalysed by branched-chain amino acid aminotransferase: GR168_14755.

[Modules complete in this genome]
- Valine/isoleucine biosynthesis, pyruvate => valine / 2-oxobutanoate => isoleucine (M00019)
- Isoleucine biosynthesis, threonine => 2-oxobutanoate => isoleucine (M00570)
- Leucine biosynthesis, 2-oxoisovalerate => 2-oxoisocaproate (M00432)
